2702.94 (emmamglass/bacterialvaginosis_interactions): Phenylalanine metabolism
Organism: Gardnerella vaginalis
8 reactions and 14 genes.
The model file names no subsystems; reactions are grouped by the subsystem or pathway that their identifiers have in BiGG, VMH, KEGG or MetaCyc, so a group may be only a fragment of its pathway.
Identifiers like bgx:ESN35_09405 are KEGG genes, often of other species, which seem to stand in for this genome's matching genes.

1. Phenylalanine Transaminase, EC 2.6.1.1, 2.6.1.5, 2.6.1.57
   L-Glutamate + Phenylpyruvate <=> 2-Oxoglutarate + L-Phenylalanine  (cytosol)
   Genes: bgx:ESN35_09405 or bgx:ESN35_02905 or mdv:C5Q96_00430

2. Phenylpyruvate keto-enol-isomerase, EC 5.3.2.1
   Phenylpyruvate <=> enol-Phenylpyruvate  (cytosol)
   Genes: tki:TKV_c07050

3. 2-phenylacetamide amidohydrolase, EC 3.5.1.4
   2-Phenylacetamide + H2O + H+ <=> NH3 + PACT  (cytosol)
   Genes: lagg:B0E33_10030 or vei:Veis_0353

4. Phenylacetate-Coa Ligase, EC 6.2.1.30
   PACT + ATP + CoA => Phenylacetyl-CoA + PPi + AMP + 2 H+  (cytosol)
   Genes: dwd:DSCW_47150 or dalk:DSCA_28400 or dov:DSCO28_35770 or dba:Dbac_1405

5. Phenylacetyl-Coa:Oxygen Oxidoreductase (1,2-Epoxidizing), EC 1.14.13.149
   NADPH + O2 + H+ + Phenylacetyl-CoA => 2-(1,2-Epoxy-1,2-dihydrophenyl)acetyl-CoA + H2O + NADP  (cytosol)
   Genes: rpi:Rpic_4564

6. Acetaldehyde Dehydrogenase (Acetylating), EC 1.2.1.10
   NAD + CoA + Acetaldehyde <=> NADH + Acetyl-CoA + H+  (cytosol)
   Genes: sij:SCIP_0189

7. Phenylglyoxylate:Nad+ Oxidoreductase (Coa Benzoylating), EC 1.2.1.58
   Benzoylformate + NAD + CoA <=> Benzoyl-CoA + NADH + CO2  (cytosol)
   Genes: magx:XM1_3887

8. Caffeoyl-CoA O-methyltransferase, EC 2.1.1.104
   Caffeoyl-CoA + S-Adenosyl-L-methionine <=> Feruloyl-CoA + S-Adenosyl-homocysteine + H+  (cytosol)
   Genes: fae:FAES_4609

Genes: dwd:DSCW_47150, dalk:DSCA_28400, dov:DSCO28_35770, dba:Dbac_1405, bgx:ESN35_09405, bgx:ESN35_02905, mdv:C5Q96_00430, tki:TKV_c07050, lagg:B0E33_10030, vei:Veis_0353, sij:SCIP_0189, rpi:Rpic_4564, magx:XM1_3887, fae:FAES_4609